Nostoc-punctiforme (paromita98/RECONSTRUCTION-OF-GENOME-SCALE-METABOLIC-MODEL): neurosporene biosynthesis
Organism: Nostoc punctiforme
3 reactions and 1 gene.

1. Geranylgeranyl-diphosphate:geranylgeranyl-diphosphate geranylgeranyltransferase, EC 2.5.1.32
   2 Geranylgeranyl diphosphate → PPi + H+ + Prephytoene diphosphate  (cytosol)
   Genes: NC_010628_1_3436813_3435884

2. prephytoene diphosphate:geranylgeranyl-diphosphate geranylgeranyltransferase, EC 2.5.1.32
   Prephytoene diphosphate → PPi + H+ + 15-cis-Phytoene  (cytosol)
   Genes: NC_010628_1_3436813_3435884

3. prephytoene diphosphate:geranylgeranyl-diphosphate geranylgeranyltransferase, EC 2.5.1.32
   Prephytoene diphosphate → PPi + H+ + Phytoene  (cytosol)
   Genes: NC_010628_1_3436813_3435884